AGORA2 Acinetobacter lwoffii NIPH 715: Reactions with no subsystem
Organism: Acinetobacter lwoffii NIPH 715
24 reactions and 14 genes.

reaction | equation | compartment | EC | gene rule | PMID
ATPS4pp: ATP synthase (four protons for one ATP), periplasmatic | ADP [cytosol] + 4 H+ [periplasm] + phosphate [cytosol] → ATP [cytosol] + H2O [cytosol] + 3 H+ [cytosol] | several | - | - | -
CYTBDpp: cytochrome oxidase bd (ubiquinol-8: 2 protons), periplasmatic | 2 H+ [cytosol] + 0.5 O2 [cytosol] + Ubiquinol-8 [cytosol] → H2O [cytosol] + 2 H+ [periplasm] + Ubiquinone-8 [cytosol] | several | - | - | -
FDMO: FMNH2-dependent monooxygenase | Reduced FMN + Isethionic acid + O2 → FMN + glycolaldehyde + H2O + H+ + Sulfite | cytosol | 1.14.14.5 | F980_RS01085 or ssuD [WP_004647160.1] or F980_RS14100 or WP_004732675.1 | -
FDMO2: FMNH2-dependent monooxygenase (methanesulfonate) | Reduced FMN + methanesulfonate + O2 → formaldehyde + FMN + H2O + H+ + Sulfite | cytosol | 1.14.14.34, 1.14.14.5, 1.14.14. | WP_004732675.1 or F980_RS14100 or F980_RS01085 or ssuD [WP_004647160.1] | -
FDMO3: FMNH2-dependent monooxygenase (ethanesulfonate) | ethanesulfonate + Reduced FMN + O2 → Acetaldehyde + FMN + H2O + H+ + Sulfite | cytosol | - | ssuD [WP_004647160.1] or F980_RS01085 or F980_RS14100 or WP_004732675.1 | -
FDMO4: FMNH2-dependent monooxygenase (butanesulfonate) | butanesulfonate + Reduced FMN + O2 → Butanal + FMN + H2O + H+ + Sulfite | cytosol | 1.14.14.5 | ssuD [WP_004647160.1] or F980_RS01085 or F980_RS14100 or WP_004732675.1 | -
FDMO5: FMN-dependent monooxygenase (hexanesulfonate) | Reduced FMN + hexanesulfonate + O2 → FMN + H2O + H+ + hexanal + Sulfite | cytosol | - | F980_RS14100 or ssuD [WP_004647160.1] or F980_RS01085 or WP_004732675.1 | -
FDMO6: FMNH2-dependent monooxygenase (sulfoacetate) | Reduced FMN + O2 + sulfoacetate → FMN + glyoxylate + H2O + H+ + Sulfite | cytosol | - | WP_004732675.1 or ssuD [WP_004647160.1] or F980_RS01085 or F980_RS14100 | -
FE2DH: Fe2 NAD oxidoreductase | 2 Fe2+ + H+ + NAD+ ⇌ 2 Fe3+ + NADH | cytosol | - | F980_RS06410 | -
bio1 | 0.0030965 10-Formyltetrahydrofolate + 0.0030965 2-Demethylmenaquinone 8 + 0.0030965 5-Methyltetrahydrofolate + 0.0030965 acyl carrier protein + 0.025011 Peptidoglycan polymer (n subunits) + 0.0030965 Adenosylcobalamin + 0.42793 L-alanine + 0.0030965 S-Adenosyl-L-methionine + 0.2467 L-arginine + 0.20083 L-asparagine + 0.20083 L-aspartate + 40.1102 ATP + 0.0030965 calcium(2+) + 0.0030965 Chloride + 0.010648 cardiolipin (tetraoctadecanoyl, n-C18:0) + 0.010648 cardiolipin (14-methyl-hexadecanoyl, anteiso-C17) + 0.010648 cardiolipin (15-methyl-hexadecanoyl, iso-C17) + 0.0030965 CoA + 0.0030965 Co2+ + 0.025011 core oligosaccharide lipid A + 0.084104 CTP + 0.0030965 Cu2+ + 0.076147 L-cysteine + 0.018041 dATP + 0.014003 dCTP + 0.014003 dGTP + DNA replication + 0.02504 dTDP-L-rhamnose + 0.018041 dTTP + 0.0030965 FAD + 0.0030965 Fe2+ + 0.0030965 Fe3+ + 0.21909 L-glutamine + 0.21909 L-glutamate + 0.50987 Glycine + 0.0030965 Reduced glutathione + 0.13541 GTP + 35.5403 H2O + 0.079264 L-histidine + 0.2418 L-isoleucine + 0.0030965 potassium + 0.02504 KDO(2)-lipid IV(A) with laurate + 0.37539 L-leucine + 0.28544 L-lysine + 0.1278 L-methionine + 0.0030965 magnesium + 0.0030965 Mn2+ + 0.0030965 Menaquinone 8 + 0.0030965 NAD+ + 0.0030965 NADP+ + 0.010648 phosphatidylethanolamine (dioctadecanoyl, n-C18:0) + 0.010648 Phosphatidylethanolamine (14-methyl-hexadecanoyl, anteiso-C17) + 0.010648 Phosphatidylethanolamine (15-methyl-hexadecanoyl, iso-C17) + 0.010648 Phosphatidylglycerol (dioctadecanoyl, n-C18:0) + 0.010648 Phosphatidylglycerol (14-methyl-hexadecanoyl, anteiso-C17) + 0.010648 Phosphatidylglycerol (15-methyl-hexadecanoyl, iso-C17) + 0.15452 L-phenylalanine + 0.0030965 Protoheme + 0.18435 L-proline + Protein biosynthesis + 0.0030965 Putrescine + 0.0030965 Pyridoxal 5-phosphate + 0.0030965 Ubiquinone-8 + 0.0030965 Riboflavin + RNA transcription + 0.17946 L-serine + 0.0030965 Siroheme + 0.0030965 sulfate + 0.0030965 Spermidine + 0.0030965 5,6,7,8-Tetrahydrofolate + 0.0030965 Thiamine diphosphate + 0.21107 L-threonine + 0.047202 L-tryptophan + 0.12068 L-tyrosine + 0.025011 Undecaprenyl diphosphate + 0.090832 UTP + 0.35223 L-valine + 0.0030965 Zinc → 0.025011 Peptidoglycan polymer (n-1 subunits) + 40 ADP + 0.0030965 apoprotein + Produced biomass + 0.0030965 Cobinamide + 0.0030965 5,6-Dimethylbenzimidazole + 40 H+ + 39.9969 phosphate + 0.48461 Diphosphate | cytosol | - | - | -
FLVRx: flavin reductase (NAD) | H+ + NADH + Riboflavin → NAD+ + Reduced riboflavin | cytosol | 1.5.1.36, 1.5.1.41 | F980_RS05810 | -
FRDOr: ferredoxin oxidoreductase | Reduced ferredoxin + NADP+ ⇌ Oxidized ferredoxin + H+ + NADPH | cytosol | 1.18.1.2 | WP_004732056.1 or F980_RS10125 or PYW33_RS04995 [WP_004279005.1] or F980_RS11780 | -
HYD1pp: hydrogenase (ubiquinone-8: 2 protons), periplasmatic | Hydrogen [cytosol] + 2 H+ [cytosol] + Ubiquinone-8 [cytosol] → 2 H+ [periplasm] + Ubiquinol-8 [cytosol] | several | - | - | -
NADH5: NADH dehydrogenase (ubiquinone-8 ) | H+ + NADH + Ubiquinone-8 → NAD+ + Ubiquinol-8 | cytosol | 1.6.5.3 | F980_RS09900 | -
NADH6pp: NADH dehydrogenase (ubiquinone-8 & 3.5 protons), periplasmatic | 4.5 H+ [cytosol] + NADH [cytosol] + Ubiquinone-8 [cytosol] → 3.5 H+ [periplasm] + NAD+ [cytosol] + Ubiquinol-8 [cytosol] | several | - | - | -
NADH8pp: NADH dehydrogenase (demethylmenaquinone-8 & 2.8 protons), periplasmatic | 2-Demethylmenaquinone 8 [cytosol] + 3.8 H+ [cytosol] + NADH [cytosol] → 2-Demethylmenaquinol 8 [cytosol] + 2.8 H+ [periplasm] + NAD+ [cytosol] | several | - | - | -
NADH9: NADH dehydrogenase (demethylmenaquinone-8 & 0 protons) | 2-Demethylmenaquinone 8 + H+ + NADH → 2-Demethylmenaquinol 8 + NAD+ | cytosol | 1.6.5.3 | F980_RS09900 | -
NTRIR2x: nitrite Reductase (NADH) | 5 H+ + 3 NADH + Nitrite → 2 H2O + 3 NAD+ + Ammonium | cytosol | 1.7.1.15 | 1217669.3.1567_49.peg or 1217669.3.1568_49.peg | -
NTRIR2y: Nitrite reductase (NADP) | 5 H+ + 3 NADPH + Nitrite → 2 H2O + 3 NADP+ + Ammonium | cytosol | 1.7.1.4 | 1217669.3.1567_49.peg or 1217669.3.1568_49.peg | -
SNG3PQOR: sn-glycerol 3-phosphate:quinone oxidoreductase | Glycerol 3-phosphate + Chinone ⇌ Dihydroxyacetone phosphate + Hydroquinone | cytosol | - | PYW33_RS09360 [WP_004280094.1] | -
CYOmqpp: Cytochrome oxidase, proton pump (Menaquinol), periplasmatic | 4 H+ [cytosol] + Menaquinol 8 [cytosol] + 0.5 O2 [cytosol] → H2O [cytosol] + 4 H+ [periplasm] + Menaquinone 8 [cytosol] | several | - | - | -
NADH10: NADH dehydrogenase (menaquinone-8 & 0 protons) | H+ + Menaquinone 8 + NADH → Menaquinol 8 + NAD+ | cytosol | 1.6.5.3 | F980_RS09900 | -
CYTBD2pp: cytochrome oxidase bd (menaquinol-8: 2 protons), periplasmatic | 2 H+ [cytosol] + Menaquinol 8 [cytosol] + 0.5 O2 [cytosol] → H2O [cytosol] + 2 H+ [periplasm] + Menaquinone 8 [cytosol] | several | - | - | -
NADH7pp: NADH dehydrogenase (menaquinone-8 & 2 protons), periplasmatic | 3 H+ [cytosol] + Menaquinone 8 [cytosol] + NADH [cytosol] → 2 H+ [periplasm] + Menaquinol 8 [cytosol] + NAD+ [cytosol] | several | - | - | -